Pathway: Galactose metabolism - Salmonella enterica subsp. enterica serovar Thompson
KEGG pathway sene00052
Organism: Salmonella enterica subsp. enterica serovar Thompson (Prokaryotes > Bacteria > Enterobacteria > Salmonella)
Genes are placed on KEGG's reference pathway by orthology. The organism may not use every step.
Class: Metabolism > Carbohydrate metabolism

Galactose degradation, Leloir pathway, galactose => alpha-D-glucose-1P (module M00632, complete in this genome):
1) D-Galactose <=> alpha-D-Galactose (R10619, EC 5.1.3.3). Catalysed by aldose 1-epimerase: galM (IA1_03935), IA1_19535.
2) alpha-D-Galactose => alpha-D-Galactose 1-phosphate. ATP + alpha-D-Galactose <=> ADP + alpha-D-Galactose 1-phosphate (R01092, EC 2.7.1.6). Catalysed by galactokinase: IA1_03940.
3) alpha-D-Galactose 1-phosphate + UDP-glucose <=> UDP-alpha-D-galactose + D-Glucose 1-phosphate. UDP-glucose + alpha-D-Galactose 1-phosphate <=> D-Glucose 1-phosphate + UDP-alpha-D-galactose (R00955, EC 2.7.7.12). Catalysed by UDPglucose--hexose-1-phosphate uridylyltransferase: IA1_03945.
4) UDP-alpha-D-galactose <=> UDP-glucose. UDP-glucose <=> UDP-alpha-D-galactose (R00291, EC 5.1.3.2). Catalysed by UDP-glucose 4-epimerase: IA1_03950.

Galactonate degradation, De Ley-Doudoroff pathway, galactonate => glycerate-3P (module M00552, complete in this genome):
1) D-Galactonate => 2-Dehydro-3-deoxy-D-galactonate. D-Galactonate <=> 2-Dehydro-3-deoxy-D-galactonate + H2O (R03033, EC 4.2.1.6). Catalysed by galactonate dehydratase: IA1_18620.
2) 2-Dehydro-3-deoxy-D-galactonate => 2-Dehydro-3-deoxy-6-phospho-D-galactonate. ATP + 2-Dehydro-3-deoxy-D-galactonate <=> ADP + 2-Dehydro-3-deoxy-6-phospho-D-galactonate (R03387, EC 2.7.1.58). Catalysed by 2-dehydro-3-deoxygalactonokinase: IA1_18630.
3) 2-Dehydro-3-deoxy-6-phospho-D-galactonate => D-Glyceraldehyde 3-phosphate. 2-Dehydro-3-deoxy-6-phospho-D-galactonate <=> Pyruvate + D-Glyceraldehyde 3-phosphate (R01064, EC 4.1.2.21). Catalysed by 2-dehydro-3-deoxyphosphogalactonate aldolase: IA1_18625.
4) D-Glyceraldehyde 3-phosphate => 3-Phospho-D-glyceroyl phosphate. D-Glyceraldehyde 3-phosphate + Orthophosphate + NAD+ <=> 3-Phospho-D-glyceroyl phosphate + NADH + H+ (R01061, EC 1.2.1.12). Catalysed by glyceraldehyde 3-phosphate dehydrogenase (phosphorylating): IA1_06365.
5) 3-Phospho-D-glyceroyl phosphate => 3-Phospho-D-glycerate. ATP + 3-Phospho-D-glycerate <=> ADP + 3-Phospho-D-glyceroyl phosphate (R01512, EC 2.7.2.3). Catalysed by phosphoglycerate kinase: IA1_14800.

Further reactions:
  D-Tagatose <=> D-Tagatose 6-phosphate. ATP + D-Tagatose <=> ADP + D-Tagatose 6-phosphate (R02927, EC 2.7.1.101). Catalysed by tagatose kinase: IA1_15730.
  D-Tagatose 6-phosphate <=> D-Tagatose 1,6-bisphosphate. D-Tagatose 6-phosphate + ATP <=> D-Tagatose 1,6-bisphosphate + ADP (R03236, EC 2.7.1.11). Catalysed by 6-phosphofructokinase 1: IA1_19765; 6-phosphofructokinase 2: IA1_06545.
  D-Tagatose 1,6-bisphosphate <=> Glycerone phosphate + D-Glyceraldehyde 3-phosphate (R01069, EC 4.1.2.40). Catalysed by tagatose 1,6-diphosphate aldolase GatY/KbaY: gatY (IA1_15740); D-tagatose-1,6-bisphosphate aldolase subunit GatZ/KbaZ: IA1_15760.
  D-Tagatose 6-phosphate <=> D-Tagatose 1,6-bisphosphate. CTP + D-Tagatose 6-phosphate <=> CDP + D-Tagatose 1,6-bisphosphate (R03237, EC 2.7.1.11). Catalysed by 6-phosphofructokinase 1: IA1_19765; 6-phosphofructokinase 2: IA1_06545.
  D-Tagatose 6-phosphate <=> D-Tagatose 1,6-bisphosphate. UTP + D-Tagatose 6-phosphate <=> UDP + D-Tagatose 1,6-bisphosphate (R03238, EC 2.7.1.11). Catalysed by 6-phosphofructokinase 1: IA1_19765; 6-phosphofructokinase 2: IA1_06545.
  D-Tagatose 6-phosphate <=> D-Tagatose 1,6-bisphosphate. ITP + D-Tagatose 6-phosphate <=> IDP + D-Tagatose 1,6-bisphosphate (R03239, EC 2.7.1.11). Catalysed by 6-phosphofructokinase 1: IA1_19765; 6-phosphofructokinase 2: IA1_06545.
  Galactitol => Galactitol 1-phosphate. Galactitol + Protein N(pi)-phospho-L-histidine <=> Galactitol 1-phosphate + Protein histidine (R05570, EC 2.7.1.200). Catalysed by galactitol PTS system EIIA component: IA1_08005, IA1_15765, IA1_18390; galactitol PTS system EIIB component: IA1_07990, IA1_15770, IA1_18385; galactitol PTS system EIIC component: IA1_07995, gatC (IA1_15775), gatC (IA1_18380).
  Galactitol 1-phosphate => D-Tagatose 6-phosphate. Galactitol 1-phosphate + NAD+ <=> D-Tagatose 6-phosphate + NADH + H+ (R05571, EC 1.1.1.251). Catalysed by galactitol-1-phosphate 5-dehydrogenase: IA1_15780.
  alpha-D-Glucose <=> alpha-D-Glucose 6-phosphate. ATP + alpha-D-Glucose <=> ADP + alpha-D-Glucose 6-phosphate (R01786, EC 2.7.1.2). Catalysed by glucokinase: glk (IA1_11995).
  alpha-D-Galactosyl-(1->3)-1D-myo-inositol <=> D-Galactose + myo-Inositol. alpha-D-Galactosyl-(1->3)-1D-myo-inositol + H2O <=> myo-Inositol + D-Galactose (R01194, EC 3.2.1.22). Catalysed by alpha-galactosidase: IA1_20945.
  Raffinose => Sucrose. Raffinose + H2O <=> D-Galactose + Sucrose (R01103, EC 3.2.1.22). Catalysed by alpha-galactosidase: IA1_20945.
  Sucrose => D-Glucose + D-Fructose. Sucrose + H2O <=> D-Fructose + D-Glucose (R00801, EC 3.2.1.20). Catalysed by alpha-glucosidase: IA1_02150.
  Melibiose => D-Galactose + D-Glucose. Melibiose + H2O <=> D-Galactose + D-Glucose (R01101, EC 3.2.1.22). Catalysed by alpha-galactosidase: IA1_20945.
  Stachyose => D-Galactose + Raffinose. Stachyose + H2O <=> Raffinose + D-Galactose (R03634, EC 3.2.1.22). Catalysed by alpha-galactosidase: IA1_20945.
  D-Gal alpha 1->6D-Gal alpha 1->6D-Glucose => Melibiose + D-Galactose. D-Gal alpha 1->6D-Gal alpha 1->6D-Glucose + H2O <=> D-Galactose + Melibiose (R05549, EC 3.2.1.22). Catalysed by alpha-galactosidase: IA1_20945.
  D-Glucose 1-phosphate <=> UDP-glucose. UTP + D-Glucose 1-phosphate <=> Diphosphate + UDP-glucose (R00289, EC 2.7.7.9). Catalysed by UTP--glucose-1-phosphate uridylyltransferase: IA1_10430, IA1_08695.
  D-Glucose 1-phosphate <=> alpha-D-Glucose 6-phosphate (R00959, EC 5.4.2.2). Catalysed by phosphoglucomutase: IA1_03620.
  3-beta-D-Galactosyl-sn-glycerol <=> Glycerol + D-Galactose. 3-beta-D-Galactosyl-sn-glycerol + H2O <=> D-Galactose + Glycerol (R01104, EC 3.2.1.22). Catalysed by alpha-galactosidase: IA1_20945.
  Epimelibiose <=> D-Mannose + D-Galactose. Epimelibiose + H2O <=> D-Mannose + D-Galactose (R01329, EC 3.2.1.22). Catalysed by alpha-galactosidase: IA1_20945.
  Melibiitol <=> D-Sorbitol + D-Galactose. Melibiitol + H2O <=> D-Sorbitol + D-Galactose (R02926, EC 3.2.1.22). Catalysed by alpha-galactosidase: IA1_20945.

Modules complete in this genome:
  Galactonate degradation, De Ley-Doudoroff pathway, galactonate => glycerate-3P (M00552)
  Galactose degradation, Leloir pathway, galactose => alpha-D-glucose-1P (M00632)
  UDP-Gal biosynthesis, Gal => UDP-Gal (M00554)
